One subsystem of SRR9222117.asm1 (Gibbons-Lab/2021_microbiome_course_data), a genome-scale metabolic model of an organism or community that the file does not name: 12 reactions and 10 genes.
The model file names no subsystems; reactions are grouped by the subsystem or pathway that their identifiers have in BiGG, VMH, KEGG or MetaCyc, so a group may be only a fragment of its pathway.

reaction | equation | compartment | EC | gene rule | PMID
DGTP:pyruvate 2-O-phosphotransferase, cytosol | DGDP + H+ + Phosphoenolpyruvate → DGTP + Pyruvate | cytosol | 2.7.1.40 | k141_116_48 | -
ANTDR | ATP + Reduced FMN → DATP + FMN C17H19N4O9P + H2O | cytosol | - | k141_156_22 | -
AP3S | ADP + ATP + 4 H+ → P1,P3-Bis(5-adenosyl) triphosphate + Diphosphate | cytosol | - | k141_158_256 | -
TPHAP | H2O + P1,P3-Bis(5-adenosyl) triphosphate → ADP + AMP + 5 H+ | cytosol | - | - | -
Deoxyadenosine kinase | ATP + Deoxyadenosine → ADP + DAMP + H+ | cytosol | 2.7.1.145, 2.7.1.74, 2.7.1.76 | k141_158_70 or k141_178_80 | -
Deoxyguanosine kinase | ATP + Deoxyguanosine → ADP + DGMP + H+ | cytosol | 2.7.1.113, 2.7.1.145, 2.7.1.74 | k141_158_70 or k141_178_81 or k141_79_121 | -
GDPDPKE | ATP + GTP + 6 H+ → AMP + PppGpp | cytosol | - | k141_67_3 or k141_79_202 | -
GDTPR | H2O + PppGpp → 8 H+ + Phosphate + Guanosine 3',5'-bis(diphosphate) | cytosol | - | k141_196_34 or k141_67_3 | -
PPGPPDPE | H2O + PppGpp → GTP + 7 H+ + Diphosphate | cytosol | - | k141_79_202 | -
R1PI | 2-Deoxy-D-ribose 1-phosphate + 2 H+ ⇌ 2-deoxy-alpha-D-ribose 1-phosphate | cytosol | - | - | -
RNTR2_2 | Reduced FMN + GTP → DGTP + FMN C17H19N4O9P + H2O | cytosol | - | k141_156_22 | -
DATP:pyruvate O2-phosphotransferase Purine metabolism EC:2.7.1.40 | DADP + H+ + Phosphoenolpyruvate → DATP + Pyruvate | cytosol | 2.7.1.40 | k141_116_48 | -

Subsystem: Purine metabolism